Sulfur metabolism in Enterococcus sp. HSIEG1
Subsystem of 1316414.3 (emmamglass/PATHGENN), a genome-scale metabolic model of Enterococcus sp. HSIEG1. It holds 4 reactions and 5 genes.
The model file names no subsystems; reactions are grouped by the subsystem or pathway that their identifiers have in BiGG, VMH, KEGG or MetaCyc, so a group may be only a fragment of its pathway.
Identifiers like pam:PANA_1376 are KEGG genes, often of other species, which seem to stand in for this genome's matching genes.

1. alkanesulfonate, reduced-FMN:oxygen oxidoreductase (rxn07204_c), EC 1.14.14.5
   Alkanesulfonate + O2 + FMNH2 <-> H2O + FMN + Sulfite + RCHO  (cytosol)
   Genes: pam:PANA_1376

2. 3'-Phospho-5'-Adenylyl Sulfate 3'-Phosphohydrolase (rxn33222_c), EC 3.1.3.7
   H2O + 3-phosphoadenylylsulfate -> Phosphate + APS  (cytosol)
   Genes: lpx:ASU28_05625 or ega:AL523_01690 or apoc:APORC_0278

3. L-Homocysteine Hydrogen-Sulfide-Lyase (Deaminating; 2-Oxobutanoate-Forming) (rxn00949_c), EC 4.4.1.2
   H2O + Homocysteine -> NH3 + H+ + 2-Oxobutyrate + H2S  (cytosol)

4. hydrogen-sulfide:flavocytochrome c oxidoreductase (rxn16341_c), EC 1.8.2.3
   2 Cytochrome c3+ + H2S <-> S + H+ + 2 Cytochrome c2+  (cytosol)
   Genes: proc:Ptc2401_00848